Phenylalanine, tyrosine and tryptophan biosynthesis in Saccharomyces cerevisiae S288C
Subsystem of Model Exported from COBRA Toolbox (hongzhonglu/yeast_GEM_multi_omics_analysis), a genome-scale metabolic model of Saccharomyces cerevisiae S288C. It holds 21 reactions and 14 genes.

- D-erythrose 4-phosphate + H2O + phosphoenolpyruvate -> 7-phospho-2-dehydro-3-deoxy-D-arabino-heptonic acid + phosphate in the cytoplasm. 2-deoxy-D-arabino-heptulosonate 7-phosphate synthetase, encoded by ARO3 [YDR035W] or ARO4 [YBR249C].
- D-erythrose 4-phosphate + H2O + phosphoenolpyruvate -> 7-phospho-2-dehydro-3-deoxy-D-arabino-heptonic acid + phosphate in the cytoplasm. 3-deoxy-D-arabino-heptulosonate 7-phosphate synthetase, encoded by ARO4 [YBR249C] or ARO3 [YDR035W].
- 7-phospho-2-dehydro-3-deoxy-D-arabino-heptonic acid -> 3-dehydroquinate + phosphate in the cytoplasm. 3-dehydroquinate synthase, encoded by ARO1 [YDR127W].
- 3-dehydroquinate -> 3-dehydroshikimate + H2O in the cytoplasm. 3-dehydroquinate dehydratase, encoded by ARO1 [YDR127W].
- 3-dehydroshikimate + H+ + NADPH -> NADP(+) + shikimate in the cytoplasm. shikimate dehydrogenase, encoded by ARO1 [YDR127W].
- NADP(+) + prephenate -> 3-(4-hydroxyphenyl)pyruvate + CO2 + NADPH in the cytoplasm. prephenate dehydrogenase (NADP), encoded by TYR1 [YBR166C].
- 3-(4-hydroxyphenyl)pyruvate + L-alanine <-> L-tyrosine + pyruvate in the cytoplasm. tyrosine transaminase, encoded by ARO9 [YHR137W].
- L-phenylalanine + pyruvate <-> keto-phenylpyruvate + L-alanine in the cytoplasm. phenylalanine transaminase, encoded by ARO9 [YHR137W]. MetaNetX ID curated (PR #220) | KEGG ID curated (PR #220)
- 2-oxoglutarate + L-phenylalanine <-> keto-phenylpyruvate + L-glutamate in the cytoplasm. phenylalanine transaminase, encoded by ARO8 [YGL202W]. MetaNetX ID curated (PR #220)
- keto-phenylpyruvate + L-tryptophan -> indole-3-pyruvate + L-phenylalanine in the cytoplasm. tryptophan transaminase, encoded by ARO9 [YHR137W].
- ATP + shikimate -> 3-phosphoshikimic acid + ADP + H+ in the cytoplasm. shikimate kinase, encoded by ARO1 [YDR127W].
- 3-phosphoshikimic acid + phosphoenolpyruvate -> 5-O-(1-carboxyvinyl)-3-phosphoshikimic acid + phosphate in the cytoplasm. 3-phosphoshikimate 1-carboxyvinyltransferase, encoded by ARO1 [YDR127W].
- 5-O-(1-carboxyvinyl)-3-phosphoshikimic acid -> chorismate + phosphate in the cytoplasm. chorismate synthase, encoded by ARO2 [YGL148W].
- chorismate + L-glutamine -> anthranilate + H+ + L-glutamate + pyruvate in the cytoplasm. anthranilate synthase, encoded by TRP2 [YER090W] and TRP3 [YKL211C].
- anthranilate + PRPP -> diphosphate + N-(5-phospho-beta-D-ribosyl)anthranilate in the cytoplasm. anthranilate phosphoribosyltransferase, encoded by TRP4 [YDR354W].
- N-(5-phospho-beta-D-ribosyl)anthranilate -> 1-(2-carboxyphenylamino)-1-deoxy-D-ribulose 5-phosphate in the cytoplasm. phosphoribosylanthranilate isomerase, encoded by TRP1 [YDR007W].
- 1-(2-carboxyphenylamino)-1-deoxy-D-ribulose 5-phosphate + H+ -> 1-C-(indol-3-yl)glycerol 3-phosphate + CO2 + H2O in the cytoplasm. indole-3-glycerol-phosphate synthase, encoded by TRP3 [YKL211C].
- 1-C-(indol-3-yl)glycerol 3-phosphate + L-serine -> glyceraldehyde 3-phosphate + H2O + L-tryptophan in the cytoplasm. tryptophan synthase (indoleglycerol phosphate), encoded by TRP5 [YGL026C].
- 2-oxoglutarate + L-tryptophan -> indole-3-pyruvate + L-glutamate in the cytoplasm. tryptophan transaminase, encoded by ARO8 [YGL202W].
- chorismate -> prephenate in the cytoplasm. chorismate mutase, encoded by ARO7 [YPR060C].
- H+ + prephenate -> CO2 + H2O + keto-phenylpyruvate in the cytoplasm. prephenate dehydratase, encoded by PHA2 [YNL316C]. MetaNetX ID curated (PR #220)

Genes: ARO3, ARO4, ARO1, TRP4, TRP2, TRP3, ARO7, ARO2, ARO8, TRP1, PHA2, TYR1, TRP5, ARO9